A KEGG organism pathway
Organism: Enterococcus faecium T110 (Prokaryotes > Bacteria > Bacilli > Enterococcus)
The steps and any description are KEGG's general ones. This genome's genes are matched to them by orthology.

## Interactions and regulation (reference wiring, genes placed by orthology)
  Key: -> activation, -| inhibition, => induced expression, =| repressed expression, --- binding, -+- dissociation, ..> indirect effect, -/- lost interaction, ... state change.
  M395_02590 [iscS] -> M395_03770 [moeB]
  M395_02590 [iscS] -> M395_10245 [thiI]

## Genes
  M395_02590: cysteine desulfurase [K04487; EC 2.8.1.7]
  M395_02655: thiouridylase [K00566; EC 2.8.1.13]
  M395_03770: heme biosynthesis protein HemY [K21029; EC 2.7.7.80]
  M395_10245: thiamine biosynthesis protein ThiI [K03151; EC 2.8.1.4]

This pathway is Sulfur relay system - Enterococcus faecium T110.
KEGG pathway eft04122
Class: Genetic Information Processing > Folding, sorting and degradation
